A KEGG organism pathway
Organism: Corynebacterium pseudotuberculosis 316 (Prokaryotes > Bacteria > Actinomycetota > Corynebacterium)
Projected from a reference pathway through KEGG orthologs, so not all of it need apply to this organism.

[Genes]
* CP316_04370: undecaprenyl-phosphate alpha-N-acetylglucosaminyl 1-phosphate transferase [K02851; EC 2.7.8.33, 2.7.8.35]

This pathway is O-Antigen repeat unit biosynthesis - Corynebacterium pseudotuberculosis 316.
KEGG pathway cpg00542
Class: Metabolism > Glycan biosynthesis and metabolism
